Organism: Homo sapiens
Category: Metabolic

Summary
A triglyceride (TG, triacylglycerol, TAG, or triacylglyceride) is an ester derived from glycerol and three fatty acids. Triglycerides are the main constituents of body fat in humans and other animals, as well as vegetable fat. They are also present in the blood to enable the bidirectional transference of adipose fat and blood glucose from the liver, and are a major component of human skin oils. (Wikipedia) De novo biosynthesis of triglycerides is also known as the phosphatidic acid pathway, and it is mainly associated with the liver and adipose tissue. All membrane-localized enzymes are coloured dark green in the image. First, dihydroxyacetone phosphate (or glycerone phosphate) from glycolysis is used by the cytosolic enzyme glycerol-3-phosphate dehydrogenase [NAD(+)] to synthesize sn-glycerol 3-phosphate. Second, the mitochondrial outer membrane enzyme glycerol-3-phosphate acyltransferase esterifies an acyl-group to the sn-1 position of sn-glycerol 3-phosphate to form 1-acyl-sn-glycerol 3-phosphate (lysophosphatidic acid or LPA). The next three steps are localized to the endoplasmic reticulum membrane. The enzyme 1-acyl-sn-glycerol-3-phosphate acyltransferase converts LPA into phosphatidic acid (1,2-diacyl-sn-glycerol 3-phosphate) by esterifying an acyl-group to the sn-2 position of the glycerol backbone. Next, magnesium-dependent phosphatidate phosphatase catalyzes the conversion of phosphatidic acid into diacylglycerol. Last, the enzyme diacylglycerol O-acyltransferase synthesizes triacylglycerol from diacylglycerol and a fatty acyl-CoA.

Reactions and transport
1. NADH + Dihydroxyacetone phosphate + Hydrogen Ion => NAD + Glycerol 3-phosphate; enzyme: Glycerol-3-phosphate dehydrogenase [NAD(+)], cytoplasmic (GPD1)
2. Glycerol 3-phosphate + Adrenoyl-CoA => Coenzyme A + LPA(22:4(7Z,10Z,13Z,16Z)/0:0); enzyme: Glycerol-3-phosphate acyltransferase 1, mitochondrial (GPAM)
3. Clupanodonoyl-CoA + LPA(22:4(7Z,10Z,13Z,16Z)/0:0) => Coenzyme A + PA(22:4(7Z,10Z,13Z,16Z)/22:5(7Z,10Z,13Z,16Z,19Z)); enzyme: 1-acyl-sn-glycerol-3-phosphate acyltransferase alpha (AGPAT1)
4. Water + PA(22:4(7Z,10Z,13Z,16Z)/22:5(7Z,10Z,13Z,16Z,19Z)) => DG(22:4(7Z,10Z,13Z,16Z)/22:5(7Z,10Z,13Z,16Z,19Z)/0:0) + Phosphate; enzyme: Phosphatidate phosphatase LPIN1 (LPIN1)
5. DG(22:4(7Z,10Z,13Z,16Z)/22:5(7Z,10Z,13Z,16Z,19Z)/0:0) + Stearidonoyl-CoA => Coenzyme A + TG(22:4(7Z,10Z,13Z,16Z)/22:5(7Z,10Z,13Z,16Z,19Z)/18:4(6Z,9Z,12Z,15Z)); enzyme: Diacylglycerol O-acyltransferase 1 (DGAT1)

Linked pathways
Glycolysis via Dihydroxyacetone phosphate

Proteins
Glycerol-3-phosphate acyltransferase 1, mitochondrial (GPAM, Q9HCL2); Glycerol-3-phosphate dehydrogenase [NAD(+)], cytoplasmic (GPD1, P21695); 1-acyl-sn-glycerol-3-phosphate acyltransferase alpha (AGPAT1, Q99943); Diacylglycerol O-acyltransferase 1 (DGAT1, O75907); Phosphatidate phosphatase LPIN1 (LPIN1, Q14693)

Metabolites
Adrenoyl-CoA; Clupanodonoyl-CoA; Coenzyme A; DG(22:4(7Z,10Z,13Z,16Z)/22:5(7Z,10Z,13Z,16Z,19Z)/0:0); Dihydroxyacetone phosphate; Glycerol 3-phosphate; Hydrogen Ion; LPA(22:4(7Z,10Z,13Z,16Z)/0:0); NAD; NADH; PA(22:4(7Z,10Z,13Z,16Z)/22:5(7Z,10Z,13Z,16Z,19Z)); Phosphate; Stearidonoyl-CoA; TG(22:4(7Z,10Z,13Z,16Z)/22:5(7Z,10Z,13Z,16Z,19Z)/18:4(6Z,9Z,12Z,15Z)); Water

References
PMID 18238778, PMID 21873652, PMID 16214399, PMID 8944226, PMID 24549054, PMID 7772607, PMID 14702039, PMID 17974005

Pathway: De Novo Triacylglycerol Biosynthesis TG(22:4(7Z,10Z,13Z,16Z)/22:5(7Z,10Z,13Z,16Z,19Z)/18:4(6Z,9Z,12Z,15Z)) (SMP0025423, PW026298)